One subsystem of platelet (rlecover007/CHEME7700_FinalProject), a genome-scale metabolic model of Homo sapiens: 23 reactions and 5 genes.

reaction | equation | compartment | EC | gene rule | PMID
Beta oxidation of long chain fatty acid | 6 CoA + 6 FAD + 6 H2O + 6 NAD+ + Tetradecanoyl-CoA (n-C14:0CoA) => 7 Acetyl-CoA + 6 FADH2 + 6 H+ + 6 NADH | mitochondrion | - | (ACADS) or (ACADM) | -
Beta oxidation  fatty acid | 4 CoA + 3 FAD + 4 H2O + Hexadecenoyl-CoA (n-C16:1CoA) + 4 NAD+ => 4 Acetyl-CoA + 3 FADH2 + 4 H+ + 4 NADH + Octanoyl-CoA (n-C8:0CoA) | mitochondrion | - | (ACADS) or (ACADM) | -
Beta oxidation of med/long chain fatty acid | 3 CoA + 3 FAD + 3 H2O + 3 NAD+ + Octanoyl-CoA (n-C8:0CoA) => 4 Acetyl-CoA + 3 FADH2 + 3 H+ + 3 NADH | mitochondrion | - | (ACADS) or (ACADM) | -
Beta oxidation of long chain fatty acid | CoA + FAD + H2O + NAD+ + Stearoyl-CoA (n-C18:0CoA) => Acetyl-CoA + FADH2 + H+ + NADH + Palmitoyl-CoA (n-C16:0CoA) | mitochondrion | - | (ACADM) or (ACADM) or (ACADS) or (ACADS) | -
Beta oxidation of long chain fatty acid | 7 CoA + 7 FAD + 7 H2O + 7 NAD+ + Palmitoyl-CoA (n-C16:0CoA) => 8 Acetyl-CoA + 7 FADH2 + 7 H+ + 7 NADH | mitochondrion | - | (ACADM) or (ACADS) | -
Beta oxidation of long chain fatty acid | 4 CoA + 4 FAD + 4 H2O + 4 NAD+ + Palmitoyl-CoA (n-C16:0CoA) => 4 Acetyl-CoA + 4 FADH2 + 4 H+ + 4 NADH + Octanoyl-CoA (n-C8:0CoA) | mitochondrion | - | (ACADS) or (ACADM) | -
Beta oxidation  fatty acid | 5 CoA + 4 FAD + 5 H2O + 5 NAD+ + trans-Octadec-2-enoyl-CoA => 5 Acetyl-CoA + 4 FADH2 + 5 H+ + 5 NADH + Octanoyl-CoA (n-C8:0CoA) | mitochondrion | - | (ACADS) or (ACADM) | -
Beta oxidation  fatty acid | 5 CoA + 4 FAD + 5 H2O + 5 NAD+ + vaccenyl coenzyme A => 5 Acetyl-CoA + 4 FADH2 + 5 H+ + 5 NADH + Octanoyl-CoA (n-C8:0CoA) | mitochondrion | - | (ACADS) or (ACADM) | -
Beta oxidation  fatty acid | 5 CoA + 4 FAD + 5 H2O + 5 NAD+ + Octadecenoyl-CoA (n-C18:1CoA) => 5 Acetyl-CoA + 4 FADH2 + 5 H+ + 5 NADH + Octanoyl-CoA (n-C8:0CoA) | mitochondrion | - | (ACADM) or (ACADS) | -
Beta oxidation of fatty acid | 5 CoA + 3 FAD + 5 H2O + linoleic coenzyme A + 5 NAD+ => 5 Acetyl-CoA + 3 FADH2 + 5 H+ + 5 NADH + Octanoyl-CoA (n-C8:0CoA) | mitochondrion | - | (ACADM) or (ACADS) | -
Beta oxidation of fatty acid | 5 CoA + 3 FAD + 5 H2O + linoelaidyl coenzyme A + 5 NAD+ => 5 Acetyl-CoA + 3 FADH2 + 5 H+ + 5 NADH + Octanoyl-CoA (n-C8:0CoA) | mitochondrion | - | (ACADM) or (ACADS) | -
Beta oxidation of fatty acid | CoA + dihomo-gamma-linolenyl coenzyme A + FAD + H2O + NAD+ => Acetyl-CoA + FADH2 + H+ + gamma-linolenoyl-CoA + NADH | mitochondrion | - | (ACADS) or (ACADM) | -
Beta oxidation of fatty acid | 5 CoA + 5 H2O + gamma-linolenoyl-CoA + 5 NAD+ + 2 O2 => 5 Acetyl-CoA + 5 H+ + 2 Hydrogen peroxide + 5 NADH + Octanoyl-CoA (n-C8:0CoA) | mitochondrion | - | (ACADM) or (ACADS) | -
Beta oxidation of long chain fatty acid | adrenyl coenzyme A + CoA + FAD + H2O + NAD+ => Acetyl-CoA + C20:4-CoA + FADH2 + H+ + NADH | mitochondrion | - | (ACADM) or (ACADS) | -
Beta oxidation of long chain fatty acid | C20:4-CoA + 9 CoA + 5 FAD + 9 H2O + 9 NAD+ => 10 Acetyl-CoA + 5 FADH2 + 9 H+ + 9 NADH | mitochondrion | - | (ACADS) or (ACADS) or (ACADM) or (ACADM) | -
Beta oxidation of fatty acid | 2 CoA + docosa-4,7,10,13,16-pentaenoyl coenzyme A + 2 H2O + 2 NAD+ => 2 Acetyl-CoA + 2 H+ + gamma-linolenoyl-CoA + 2 NADH | mitochondrion | - | (ACADM) or (ACADS) | -
Beta oxidation of long chain fatty acid | CoA + docosa-4,7,10,13,16-pentaenoyl coenzyme A + H2O + NAD+ + O2 => Acetyl-CoA + H+ + Hydrogen peroxide + NADH + timnodonyl coenzyme A | mitochondrion | - | (ACADS) or (ACADM) | -
Beta oxidation of fatty acid | CoA + H2O + NAD+ + timnodonyl coenzyme A => Acetyl-CoA + H+ + NADH + stearidonyl coenzyme A | mitochondrion | - | (ACADM) or (ACADS) | -
Beta oxidation of fatty acid | 5 CoA + FAD + 5 H2O + 5 NAD+ + stearidonyl coenzyme A => 5 Acetyl-CoA + FADH2 + 5 H+ + 5 NADH + Octanoyl-CoA (n-C8:0CoA) | mitochondrion | - | (ACADM) or (ACADS) | -
Beta oxidation of long chain fatty acid | cervonyl coenzyme A + 10 CoA + 4 FAD + 10 H2O + 10 NAD+ => 11 Acetyl-CoA + 4 FADH2 + 10 H+ + 10 NADH | mitochondrion | - | (ACADS) or (ACADM) | -
Beta oxidation of long chain fatty acid | cervonyl coenzyme A + CoA + H2O + NAD+ => Acetyl-CoA + H+ + NADH + timnodonyl coenzyme A | mitochondrion | - | (ACADS) or (ACADM) | -
electron transfer flavoprotein | Electron transfer flavoprotein oxidized + FADH2 => Electron transfer flavoprotein reduced + FAD | mitochondrion | - | (ETFB) and (ETFA) or (ETFB) and (ETFA) | -
Electron transfer flavoprotein-ubiquinone oxidoreductase | Electron transfer flavoprotein reduced + Ubiquinone-10 => Electron transfer flavoprotein oxidized + Ubiquinol-10 | mitochondrion | - | ETFDH | -

Subsystem: Fatty acid oxidation